One subsystem of Nostoc-punctiforme (paromita98/RECONSTRUCTION-OF-GENOME-SCALE-METABOLIC-MODEL), a genome-scale metabolic model of Nostoc punctiforme: 6 reactions and 1 gene.

reaction | equation | compartment | EC | gene rule | PMID
fumarate reductase | Fumarate + Menaquinol 8 => Succinate + Menaquinone 8 | cytosol | 1.3.5.1 | NC_010628_1_3432224_3430503 | -
fumarate reductase complex (i.e. FRD, involved in anaerobic respiration, repressed in aerobic respiration) | Succinate + Ubiquinone-8 => Fumarate + Ubiquinol-8 | cytosol | 1.3.5.1 | NC_010628_1_3432224_3430503 | -
fumarate reductase | Fumarate + 2-Demethylmenaquinol 8 => Succinate + 2-Demethylmenaquinone 8 | cytosol | 1.3.5.1 | NC_010628_1_3432224_3430503 | -
Succinic dehydrogenase | Succinate + Ubiquinone-6 => Fumarate + Ubiquinol-6 | cytosol | 1.3.5.1 | NC_010628_1_3432224_3430503 | -
succinate dehydrogenase (menaquinol 7:0 proton) | Fumarate [cytosol] + mql7 [extracellular space] <=> Succinate [cytosol] + Menaquinone 7 [extracellular space] | several | 1.3.5.1 | NC_010628_1_3432224_3430503 | -
succinate dehydrogenase (methylmenaquinol 7: 0proton) | Fumarate [cytosol] + methymenaquinol 7 [extracellular space] => Succinate [cytosol] + methylmenaquinone 7 [extracellular space] | several | 1.3.5.1 | NC_010628_1_3432224_3430503 | -

Subsystem: succinate to plastoquinol oxidase